AGORA2 Staphylococcus aureus M1405: Pentose and glucuronate interconversions
Organism: Staphylococcus aureus M1405
3 reactions and 3 genes.

reaction | equation | compartment | EC | gene rule | PMID
ABTOXy: L-arabinitol:NADP oxidoreductase | L-arabinitol + NADP+ ⇌ L-arabinose + H+ + NADPH | cytosol | 1.1.1.21 | WWQ_RS07315 or WWQ_RS12425 | -
RB5PE: L-ribulose-5-phosphate 3-epimerase | L-Ribulose 5-phosphate ⇌ L-Xylulose 5-phosphate | cytosol | 5.1.3.22, 5.-.-.- | 1169276.3.1095_38.peg | -
UDPGDr: UDPglucoseNAD+ oxidoreductase | H2O + 2 NAD+ + UDPglucose ⇌ 3 H+ + 2 NADH + UDP-D-glucuronate | cytosol | 1.1.1.22 | - | -